One subsystem of Lactobacillus reuteri strain 105k (Tjmoutinho/Lactobacillus), a genome-scale metabolic model of Limosilactobacillus reuteri: 6 reactions and 3 genes.
The model file names no subsystems; reactions are grouped by the subsystem or pathway that their identifiers have in BiGG, VMH, KEGG or MetaCyc, so a group may be only a fragment of its pathway.

- H2O + NAD + D-Erythrose4-phosphate → NADH + 2 H+ + 4-Phosphoerythronate in the cytosol. D-erythrose 4-phosphate:NAD+ oxidoreductase (EC 1.2.1.72), encoded by 1598_._338_._peg_._278.
- ATP + Pyridoxal ⇌ ADP + Pyridoxal phosphate + H+ in the cytosol. ATP:pyridoxal 5'-phosphotransferase (EC 2.7.1.35), encoded by 1598_._338_._peg_._984.
- H2O + 4-(Phosphonooxy)-threonine → Phosphate + 4-Hydroxy-L-threonine in the cytosol. O-Phospho-4-hydroxy-L-threonine phospho-lyase (adding water) (EC 4.2.3.1), encoded by 1598_._338_._peg_._982.
- ATP + Pyridoxol ⇌ ADP + H+ + Pyridoxine phosphate in the cytosol. ATP:pyridoxine 5'-phosphotransferase (EC 2.7.1.-, 2.7.1.35), encoded by 1598_._338_._peg_._984.
- ATP + PM ⇌ ADP + H+ + Pyridoxamine phosphate in the cytosol. ATP:pyridoxal 5'-phosphotransferase (EC 2.7.1.35), encoded by 1598_._338_._peg_._984.
- L-Glutamine + Glyceraldehyde3-phosphate + D-Ribulose5-phosphate → 3 H2O + Phosphate + Pyridoxal phosphate + L-Glutamate + H+ in the cytosol. Pyridoxal 5-phosphate synthase, no gene assigned.

Subsystem: Vitamin B6 metabolism